# Cardiolipin Biosynthesis CL(i-13:0/i-22:0/i-16:0/i-14:0) (SMP0060367, PW061317)

Organism: Homo sapiens
Category: Disease

## Summary
Cardiolipin (CL) is an important component of the inner mitochondrial membrane where it constitutes about 20% of the total lipid composition. It is essential for the optimal function of numerous enzymes that are involved in mitochondrial energy metabolism. (Wikipedia) Cardiolipin biosynthesis occurs mainly in the mitochondria, but there also exists an alternative synthesis route for CDP-diacylglycerol that takes place in the endoplasmic reticulum. This second route may supplement this pathway. All membrane-localized enzymes are coloured dark green in the image. First, dihydroxyacetone phosphate (or glycerone phosphate) from glycolysis is used by the cytosolic enzyme glycerol-3-phosphate dehydrogenase [NAD(+)] to synthesize sn-glycerol 3-phosphate. Second, the mitochondrial outer membrane enzyme glycerol-3-phosphate acyltransferase esterifies an acyl-group to the sn-1 position of sn-glycerol 3-phosphate to form 1-acyl-sn-glycerol 3-phosphate (lysophosphatidic acid or LPA). Third, the enzyme 1-acyl-sn-glycerol-3-phosphate acyltransferase converts LPA into phosphatidic acid (PA or 1,2-diacyl-sn-glycerol 3-phosphate) by esterifying an acyl-group to the sn-2 position of the glycerol backbone. PA is then transferred to the inner mitochondrial membrane to continue cardiolipin synthesis. Fourth, magnesium-dependent phosphatidate cytidylyltransferase catalyzes the conversion of PA into CDP-diacylglycerol. Fifth, CDP-diacylglycerol--glycerol-3-phosphate 3-phosphatidyltransferase synthesizes phosphatidylglycerophosphate (PGP). Sixth, phosphatidylglycerophosphatase and protein-tyrosine phosphatase dephosphorylates PGP to form phosphatidylglycerol (PG). Last, cardiolipin synthase catalyzes the synthesis of cardiolipin by transferring a phosphatidyl group from a second CDP-diacylglycerol to PG. It requires a divalent metal cation cofactor. Newly synthesized cardiolipins undergo remodeling, a process carried out by the enzyme tafazzin. A mutated tafazzin gene disrupts this post-synthetic remodeling and causes Barth syndrome (BTHS), an X-linked human disease (PMID: 16973164). BTHS patients seem to lack acyl specificity and consequently, many potential cardiolipin species can exist (PMID: 16226238).

## Reactions and transport
1. NADH + Dihydroxyacetone phosphate + Hydrogen Ion => NAD + Glycerol 3-phosphate; enzyme: Glycerol-3-phosphate dehydrogenase [NAD(+)], cytoplasmic (GPD1)
2. Isotridecanoyl-CoA + Glycerol 3-phosphate => Coenzyme A + LPA(i-13:0/0:0); enzyme: Glycerol-3-phosphate acyltransferase 1, mitochondrial (GPAM)
3. LPA(i-13:0/0:0) + Isodocosanoyl-CoA => Coenzyme A + PA(i-13:0/i-22:0); enzyme: 1-acyl-sn-glycerol-3-phosphate acyltransferase epsilon (AGPAT5)
4. Cytidine triphosphate + PA(i-13:0/i-22:0) => CDP-DG(i-13:0/i-22:0) + Pyrophosphate; enzyme: Phosphatidate cytidylyltransferase 2 (CDS2); EC 2.7.7.41
5. CDP-DG(i-13:0/i-22:0) + Glycerol 3-phosphate => Cytidine monophosphate + PGP(i-13:0/i-22:0); enzyme: CDP-diacylglycerol--glycerol-3-phosphate 3-phosphatidyltransferase, mitochondrial (PGS1); EC 2.7.8.5
6. Water + PGP(i-13:0/i-22:0) => PG(i-13:0/i-22:0) + Phosphate; enzyme: Phosphatidylglycerophosphatase and protein-tyrosine phosphatase 1 (PTPMT1)
7. CDP-DG(i-16:0/i-14:0) + PG(i-13:0/i-22:0) => Cytidine monophosphate + CL(i-13:0/i-22:0/i-16:0/i-14:0); enzyme: Cardiolipin synthase (CRLS1)

## Linked pathways
Glycolysis via Dihydroxyacetone phosphate

## Proteins
Phosphatidate cytidylyltransferase 2 (CDS2, O95674); Cardiolipin synthase (CRLS1, Q9UJA2); CDP-diacylglycerol--glycerol-3-phosphate 3-phosphatidyltransferase, mitochondrial (PGS1, Q32NB8); Glycerol-3-phosphate acyltransferase 1, mitochondrial (GPAM, Q9HCL2); Glycerol-3-phosphate dehydrogenase [NAD(+)], cytoplasmic (GPD1, P21695); Phosphatidylglycerophosphatase and protein-tyrosine phosphatase 1 (PTPMT1, Q8WUK0); 1-acyl-sn-glycerol-3-phosphate acyltransferase epsilon (AGPAT5, Q9NUQ2)

## Metabolites
CDP-DG(i-13:0/i-22:0); CDP-DG(i-16:0/i-14:0); CL(i-13:0/i-22:0/i-16:0/i-14:0); Coenzyme A; Cytidine monophosphate; Cytidine triphosphate; Dihydroxyacetone phosphate; Glycerol 3-phosphate; Hydrogen Ion; Isodocosanoyl-CoA; Isotridecanoyl-CoA; LPA(i-13:0/0:0); NAD; NADH; PA(i-13:0/i-22:0); PG(i-13:0/i-22:0); PGP(i-13:0/i-22:0); Phosphate; Pyrophosphate; Water

## References
PMID 16678169, PMID 21173190, PMID 22409430, PMID 18238778, PMID 16460752, PMID 24549054, PMID 7772607, PMID 14702039, PMID 17974005